A KEGG organism pathway
Organism: Hydrogenobacter thermophilus (Prokaryotes > Bacteria > Aquificota > Hydrogenobacter)
Genes are placed on KEGG's reference pathway by orthology. The organism may not use every step.

## Reaction sequence 1
(1) D-Ribulose 5-phosphate => D-Arabinose 5-phosphate. D-Arabinose 5-phosphate <=> D-Ribulose 5-phosphate (R01530, EC 5.3.1.13). Catalysed by arabinose-5-phosphate isomerase: HTH_1612.
(2) D-Arabinose 5-phosphate => 3-Deoxy-D-manno-octulosonate 8-phosphate. 3-Deoxy-D-manno-octulosonate 8-phosphate + Orthophosphate <=> Phosphoenolpyruvate + D-Arabinose 5-phosphate + H2O (R03254, EC 2.5.1.55). Catalysed by 2-dehydro-3-deoxyphosphooctonate aldolase (KDO 8-P synthase): kdsA (HTH_1426).
(3) 3-Deoxy-D-manno-octulosonate 8-phosphate => 3-Deoxy-D-manno-octulosonate. 3-Deoxy-D-manno-octulosonate 8-phosphate + H2O <=> 3-Deoxy-D-manno-octulosonate + Orthophosphate (R03350, EC 3.1.3.45). Catalysed by 3-deoxy-D-manno-octulosonate 8-phosphate phosphatase (KDO 8-P phosphatase): HTH_1736.
(4) 3-Deoxy-D-manno-octulosonate => CMP-3-deoxy-D-manno-octulosonate. CTP + 3-Deoxy-D-manno-octulosonate <=> Diphosphate + CMP-3-deoxy-D-manno-octulosonate (R03351, EC 2.7.7.38). Catalysed by 3-deoxy-manno-octulosonate cytidylyltransferase (CMP-KDO synthetase): HTH_1844.

## Reaction sequence 2
(1) UDP-glucose => UDP-glucuronate. UDP-glucose + H2O + 2 NAD+ <=> UDP-glucuronate + 2 NADH + 2 H+ (R00286, EC 1.1.1.22). Catalysed by UDPglucose 6-dehydrogenase: nsd (HTH_0366).
(2) UDP-glucuronate <=> UDP-D-galacturonate (R01385, EC 5.1.3.6). Catalysed by UDP-glucuronate 4-epimerase: HTH_1357.

## Reaction sequence 3 (genes listed for only part of it)
(1) D-Fructose 6-phosphate => D-Glucosamine 6-phosphate. L-Glutamine + D-Fructose 6-phosphate <=> L-Glutamate + D-Glucosamine 6-phosphate (R00768, EC 2.6.1.16). Catalysed by glutamine---fructose-6-phosphate transaminase (isomerizing): glmS (HTH_1722).
(2) D-Glucosamine 6-phosphate => alpha-D-Glucosamine 1-phosphate. Reaction R02060. No gene is listed for this step.
(3) alpha-D-Glucosamine 1-phosphate => N-Acetyl-alpha-D-glucosamine 1-phosphate. Acetyl-CoA + alpha-D-Glucosamine 1-phosphate <=> CoA + N-Acetyl-alpha-D-glucosamine 1-phosphate (R05332, EC 2.3.1.157). Catalysed by bifunctional UDP-N-acetylglucosamine pyrophosphorylase / glucosamine-1-phosphate N-acetyltransferase: glmU (HTH_1911).
(4) N-Acetyl-alpha-D-glucosamine 1-phosphate => UDP-N-acetyl-alpha-D-glucosamine. UTP + N-Acetyl-alpha-D-glucosamine 1-phosphate <=> Diphosphate + UDP-N-acetyl-alpha-D-glucosamine (R00416, EC 2.7.7.23). Catalysed by bifunctional UDP-N-acetylglucosamine pyrophosphorylase / glucosamine-1-phosphate N-acetyltransferase: glmU.
(5) UDP-N-acetyl-alpha-D-glucosamine => UDP-N-acetyl-3-(1-carboxyvinyl)-D-glucosamine. Phosphoenolpyruvate + UDP-N-acetyl-alpha-D-glucosamine <=> UDP-N-acetyl-3-(1-carboxyvinyl)-D-glucosamine + Orthophosphate (R00660, EC 2.5.1.7). Catalysed by UDP-N-acetylglucosamine 1-carboxyvinyltransferase: murA (HTH_0331).
(6) UDP-N-acetyl-3-(1-carboxyvinyl)-D-glucosamine => UDP-N-acetylmuramate. UDP-N-acetylmuramate + NAD+ <=> UDP-N-acetyl-3-(1-carboxyvinyl)-D-glucosamine + NADH + H+ (R03191, EC 1.3.1.98). Catalysed by UDP-N-acetylmuramate dehydrogenase: murB (HTH_1799). Alternatively: UDP-N-acetylmuramate + NADP+ <=> UDP-N-acetyl-3-(1-carboxyvinyl)-D-glucosamine + NADPH + H+ (R03192, EC 1.3.1.98). Catalysed by UDP-N-acetylmuramate dehydrogenase: murB.

## Reaction sequence 4 (genes listed for only part of it)
(1) Sedoheptulose 7-phosphate <=> D-glycero-beta-D-manno-Heptose 7-phosphate (R05645, EC 5.3.1.28). Catalysed by D-sedoheptulose 7-phosphate isomerase: gmhA (HTH_0085).
(2) D-glycero-beta-D-manno-Heptose 7-phosphate => D-glycero-beta-D-manno-Heptose 1,7-bisphosphate. ATP + D-glycero-beta-D-manno-Heptose 7-phosphate <=> ADP + D-glycero-beta-D-manno-Heptose 1,7-bisphosphate (R05646, EC 2.7.1.167). Catalysed by D-glycero-beta-D-manno-heptose-7-phosphate kinase: rfaE (HTH_0439).
(3) D-glycero-beta-D-manno-Heptose 1,7-bisphosphate => D-glycero-beta-D-manno-Heptose 1-phosphate. Reaction R05647. No gene is listed for this step.
(4) D-glycero-beta-D-manno-Heptose 1-phosphate => ADP-D-glycero-beta-D-manno-heptose. ATP + D-glycero-beta-D-manno-Heptose 1-phosphate <=> Diphosphate + ADP-D-glycero-beta-D-manno-heptose (R05644, EC 2.7.7.70). Catalysed by D-glycero-beta-D-manno-heptose 1-phosphate adenylyltransferase: HTH_0643.
(5) ADP-D-glycero-beta-D-manno-heptose <=> ADP-L-glycero-beta-D-manno-heptose (R05176, EC 5.1.3.20). Catalysed by ADP-L-glycero-D-manno-heptose 6-epimerase: rfaD (HTH_0294).

## Reaction sequence 5 (genes listed for only part of it)
(1) UDP-N-acetyl-alpha-D-glucosamine => UDP-2-acetamido-2,6-dideoxy-beta-L-arabino-hexos-4-ulose. UDP-N-acetyl-alpha-D-glucosamine <=> UDP-2-acetamido-2,6-dideoxy-beta-L-arabino-hexos-4-ulose + H2O (R09697, EC 4.2.1.115). Catalysed by UDP-N-acetylglucosamine 4,6-dehydratase: HTH_1539.
(2) UDP-2-acetamido-2,6-dideoxy-beta-L-arabino-hexos-4-ulose => UDP-4-amino-4,6-dideoxy-N-acetyl-beta-L-altrosamine. Reaction R09825. No gene is listed for this step.
(3) UDP-4-amino-4,6-dideoxy-N-acetyl-beta-L-altrosamine => UDP-2,4-bis(acetamido)-2,4,6-trideoxy-beta-L-altropyranose. UDP-4-amino-4,6-dideoxy-N-acetyl-beta-L-altrosamine + Acetyl-CoA <=> UDP-2,4-bis(acetamido)-2,4,6-trideoxy-beta-L-altropyranose + CoA (R09842, EC 2.3.1.202). Catalysed by UDP-4-amino-4,6-dideoxy-N-acetyl-beta-L-altrosamine N-acetyltransferase: HTH_1537.
(4) UDP-2,4-bis(acetamido)-2,4,6-trideoxy-beta-L-altropyranose => 2,4-Bis(acetamido)-2,4,6-trideoxy-beta-L-altropyranose. Reaction R09834. No gene is listed for this step.
(5) 2,4-Bis(acetamido)-2,4,6-trideoxy-beta-L-altropyranose => Pseudaminic acid. 2,4-Bis(acetamido)-2,4,6-trideoxy-beta-L-altropyranose + Phosphoenolpyruvate + H2O <=> Pseudaminic acid + Orthophosphate (R09841, EC 2.5.1.97). Catalysed by pseudaminic acid synthase: neuB (HTH_1538).
(6) Pseudaminic acid => CMP-pseudaminic acid. Reaction R09843. No gene is listed for this step.

## Reaction sequence 6 (genes listed for only part of it)
(1) UDP-N-acetyl-alpha-D-glucosamine => UDP-N-acetyl-2-amino-2-deoxy-D-glucuronate. UDP-N-acetyl-alpha-D-glucosamine + 2 NAD+ + H2O <=> UDP-N-acetyl-2-amino-2-deoxy-D-glucuronate + 2 NADH + 2 H+ (R00421, EC 1.1.1.136). Catalysed by UDP-N-acetyl-D-glucosamine/UDP-N-acetyl-D-galactosamine dehydrogenase: HTH_1295.
(2) UDP-N-acetyl-2-amino-2-deoxy-D-glucuronate <=> UDP-N-acetyl-D-galactosaminuronic acid. Reaction R08706. No gene is listed for this step.
(3) From the substrate of step 1: UDP-N-acetyl-alpha-D-glucosamine <=> UDP-N-acetyl-D-galactosamine. Reaction R00418. No gene is listed for this step.
(4) UDP-N-acetyl-D-galactosamine => UDP-N-acetyl-D-galactosaminuronic acid. UDP-N-acetyl-D-galactosamine + 2 NAD+ + H2O <=> UDP-N-acetyl-D-galactosaminuronic acid + 2 NADH + 2 H+ (R06894, EC 1.1.1.-). Catalysed by UDP-N-acetyl-D-glucosamine/UDP-N-acetyl-D-galactosamine dehydrogenase: HTH_1295.

## Reaction sequence 7 (genes listed for only part of it)
(1) D-Fructose 6-phosphate <=> D-Mannose 6-phosphate. D-Mannose 6-phosphate <=> D-Fructose 6-phosphate (R00772, EC 5.3.1.8). Catalysed by glucose/mannose-6-phosphate isomerase: pgi (HTH_1674); mannose-1-phosphate guanylyltransferase / mannose-6-phosphate isomerase: HTH_0702.
(2) D-Mannose 6-phosphate => D-Mannose 1-phosphate. Reaction R01818. No gene is listed for this step.
(3) D-Mannose 1-phosphate => GDP-mannose. GTP + D-Mannose 1-phosphate <=> Diphosphate + GDP-mannose (R00885, EC 2.7.7.13). Catalysed by mannose-1-phosphate guanylyltransferase / mannose-6-phosphate isomerase: HTH_0702.

## Further reactions
  dTDP-glucose => dTDP-4-oxo-6-deoxy-D-glucose. dTDP-glucose <=> dTDP-4-oxo-6-deoxy-D-glucose + H2O (R06513, EC 4.2.1.46). Catalysed by dTDP-glucose 4,6-dehydratase: HTH_0261.
  Sedoheptulose 7-phosphate <=> D-glycero-alpha-D-manno-Heptose 7-phosphate (R09769, EC 5.3.1.28). Catalysed by D-sedoheptulose 7-phosphate isomerase: gmhA.
  D-Glucose 1-phosphate => UDP-glucose. UTP + D-Glucose 1-phosphate <=> Diphosphate + UDP-glucose (R00289, EC 2.7.7.9). Catalysed by UTP--glucose-1-phosphate uridylyltransferase: galU (HTH_0600).
  UDP-N-acetyl-alpha-D-glucosamine <=> UDP-N-acetyl-D-mannosamine (R00420, EC 5.1.3.14). Catalysed by UDP-N-acetylglucosamine 2-epimerase (non-hydrolysing): HTH_0266.
  UDP-glucose <=> UDP-alpha-D-galactose (R00291, EC 5.1.3.2). Catalysed by UDP-glucose 4-epimerase: galE (HTH_1571).
  alpha-D-Glucose 6-phosphate <=> D-Fructose 6-phosphate (R13199, EC 5.3.1.9). Catalysed by glucose/mannose-6-phosphate isomerase: pgi.

Name of this pathway: Biosynthesis of nucleotide sugars - Hydrogenobacter thermophilus
KEGG pathway hth01250
Class: Pathway map

## Modules complete in this genome
  CMP-KDO biosynthesis, ribulose-5P => CMP-KDO (M00063)
  UDP-GlcA/GalA biosynthesis, UDP-Glc => UDP-GlcA => UDP-GalA (M00999)
